Transport, Inner Membrane in Prevotella brevis ATCC 19188
Subsystem of EMBL GEMs Prevotella brevis ATCC 19188, a genome-scale metabolic model of Prevotella brevis ATCC 19188. It holds 97 reactions and 26 genes.
The model file names no subsystems; reactions are grouped by the subsystem or pathway that their identifiers have in BiGG, VMH, KEGG or MetaCyc, so a group may be only a fragment of its pathway.

reaction | equation | compartment | EC | gene rule | PMID
12DGR140tipp: 1,2 diacylglycerol transport via flipping (periplasm to cytoplasm, n-C14:0) | 1,2-Diacyl-sn-glycerol (ditetradecanoyl, n-C14:0) [periplasm] => 1,2-Diacyl-sn-glycerol (ditetradecanoyl, n-C14:0) [cytosol] | several | - | - | -
12DGR161tipp: 1,2 diacylglycerol transport via flipping (periplasm to cytoplasm, n-C16:1) | 1,2-Diacyl-sn-glycerol (dihexadec-9-enoyl, n-C16:1) [periplasm] => 1,2-Diacyl-sn-glycerol (dihexadec-9-enoyl, n-C16:1) [cytosol] | several | - | - | -
12DGR180tipp: 1,2 diacylglycerol transport via flipping (periplasm to cytoplasm, n-C18:0) | 1,2-Diacyl-sn-glycerol (dioctadecanoyl, n-C18:0) [periplasm] => 1,2-Diacyl-sn-glycerol (dioctadecanoyl, n-C18:0) [cytosol] | several | - | - | -
2AGPE120tipp: 2-Acyl-sn-glycero-3-phosphoethanolamine (n-C12:0) transporter via facilitated diffusion (periplasm) | 2-Acyl-sn-glycero-3-phosphoethanolamine (n-C12:0) [periplasm] => 2-Acyl-sn-glycero-3-phosphoethanolamine (n-C12:0) [cytosol] | several | - | - | -
2AGPE140tipp: 2-Acyl-sn-glycero-3-phosphoethanolamine (n-C14:0) transporter via facilitated diffusion (periplasm) | 2-Acyl-sn-glycero-3-phosphoethanolamine (n-C14:0) [periplasm] => 2-Acyl-sn-glycero-3-phosphoethanolamine (n-C14:0) [cytosol] | several | - | - | -
2AGPE141tipp: 2-Acyl-sn-glycero-3-phosphoethanolamine (n-C14:1) transporter via facilitated diffusion (periplasm) | 2-Acyl-sn-glycero-3-phosphoethanolamine (n-C14:1) [periplasm] => 2-Acyl-sn-glycero-3-phosphoethanolamine (n-C14:1) [cytosol] | several | - | - | -
2AGPE180tipp: 2-Acyl-sn-glycero-3-phosphoethanolamine (n-C18:0) transporter via facilitated diffusion (periplasm) | 2-Acyl-sn-glycero-3-phosphoethanolamine (n-C18:0) [periplasm] => 2-Acyl-sn-glycero-3-phosphoethanolamine (n-C18:0) [cytosol] | several | - | - | -
2AGPE181tipp: 2-Acyl-sn-glycero-3-phosphoethanolamine (n-C18:1) transporter via facilitated diffusion (periplasm) | 2-Acyl-sn-glycero-3-phosphoethanolamine (n-C18:1) [periplasm] => 2-Acyl-sn-glycero-3-phosphoethanolamine (n-C18:1) [cytosol] | several | - | - | -
2AGPG120tipp: 2-Acyl-sn-glycero-3-phosphoglycerol (n-C12:0) transporter via facilitated diffusion (periplasm) | 2-Acyl-sn-glycero-3-phosphoglycerol (n-C12:0) [periplasm] => 2-Acyl-sn-glycero-3-phosphoglycerol (n-C12:0) [cytosol] | several | - | - | -
2AGPG140tipp: 2-Acyl-sn-glycero-3-phosphoglycerol (n-C14:0) transporter via facilitated diffusion (periplasm) | 2-Acyl-sn-glycero-3-phosphoglycerol (n-C14:0) [periplasm] => 2-Acyl-sn-glycero-3-phosphoglycerol (n-C14:0) [cytosol] | several | - | - | -
2AGPG141tipp: 2-Acyl-sn-glycero-3-phosphoglycerol (n-C14:1) transporter via facilitated diffusion (periplasm) | 2-Acyl-sn-glycero-3-phosphoglycerol (n-C14:1) [periplasm] => 2-Acyl-sn-glycero-3-phosphoglycerol (n-C14:1) [cytosol] | several | - | - | -
2AGPG160tipp: 2-Acyl-sn-glycero-3-phosphoglycerol (n-C16:0) transporter via facilitated diffusion (periplasm) | 2-Acyl-sn-glycero-3-phosphoglycerol (n-C16:0) [periplasm] => 2-Acyl-sn-glycero-3-phosphoglycerol (n-C16:0) [cytosol] | several | - | - | -
2AGPG161tipp: 2-Acyl-sn-glycero-3-phosphoglycerol (n-C16:1) transporter via facilitated diffusion (periplasm) | 2-Acyl-sn-glycero-3-phosphoglycerol (n-C16:1) [periplasm] => 2-Acyl-sn-glycero-3-phosphoglycerol (n-C16:1) [cytosol] | several | - | - | -
2AGPG180tipp: 2-Acyl-sn-glycero-3-phosphoglycerol (n-C18:0) transporter via facilitated diffusion (periplasm) | 2-Acyl-sn-glycero-3-phosphoglycerol (n-C18:0) [periplasm] => 2-Acyl-sn-glycero-3-phosphoglycerol (n-C18:0) [cytosol] | several | - | - | -
2AGPG181tipp: 2-Acyl-sn-glycero-3-phosphoglycerol (n-C18:1) transporter via facilitated diffusion (periplasm) | 2-Acyl-sn-glycero-3-phosphoglycerol (n-C18:1) [periplasm] => 2-Acyl-sn-glycero-3-phosphoglycerol (n-C18:1) [cytosol] | several | - | - | -
3OXOADPt_pp: 3OXOADPt LPAREN pp RPAREN | H+ [periplasm] + 3-Oxoadipate [periplasm] <=> H+ [cytosol] + 3-Oxoadipate [cytosol] | several | - | - | -
4HOXPACt2pp: 4 hydroxyphenylacetate transport in via proton symport periplasm | H+ [periplasm] + 4-Hydroxyphenylacetate [periplasm] => H+ [cytosol] + 4-Hydroxyphenylacetate [cytosol] | several | - | WP_027454960.1 | -
ACt4pp: Na+/Acetate symport (periplasm) | Acetate [periplasm] + Sodium [periplasm] <=> Acetate [cytosol] + Sodium [cytosol] | several | - | - | -
ADEt2rpp: Adenine transport via proton symport (reversible) (periplasm) | Adenine [periplasm] + H+ [periplasm] <=> Adenine [cytosol] + H+ [cytosol] | several | - | WP_081778342.1 | -
ADNt2pp: Adenosine transport in via proton symport (periplasm) | Adenosine [periplasm] + H+ [periplasm] <=> Adenosine [cytosol] + H+ [cytosol] | several | - | WP_027455869.1 | -
ALAALAabcpp: D-alanyl-D-alanine (DalaDala) transport via ABC system (periplasm) | ATP [cytosol] + H2O [cytosol] + D-Alanyl-D-alanine [periplasm] => ADP [cytosol] + D-Alanyl-D-alanine [cytosol] + H+ [cytosol] + Phosphate [cytosol] | several | - | - | -
ASPt2_3pp: L-asparate transport via proton symport (3 H) (periplasm) | L-Aspartate [periplasm] + 3 H+ [periplasm] => L-Aspartate [cytosol] + 3 H+ [cytosol] | several | - | WP_027449309.1 | -
BUTt2rpp: Butyrate transport via proton symport, reversible (periplasm) | Butyrate (n-C4:0) [periplasm] + H+ [periplasm] <=> Butyrate (n-C4:0) [cytosol] + H+ [cytosol] | several | - | - | -
CO2tpp: CO2 transporter via diffusion (periplasm) | CO2 [periplasm] <=> CO2 [cytosol] | several | - | none (spontaneous) | -
CYStpp: L-cysteine export via facilitated transport | L-Cysteine [cytosol] => L-Cysteine [periplasm] | several | - | WP_027450843.1 | -
CYTDt2pp: Cytidine transport in via proton symport (periplasm) | Cytidine [periplasm] + H+ [periplasm] <=> Cytidine [cytosol] + H+ [cytosol] | several | - | WP_027455869.1 | -
DADNt2pp: Deoxyadenosine transport in via proton symport (periplasm) | Deoxyadenosine [periplasm] + H+ [periplasm] => Deoxyadenosine [cytosol] + H+ [cytosol] | several | - | WP_027455869.1 | -
DALAt2pp: D-alanine transport in via proton symport (periplasm) | D-Alanine [periplasm] + H+ [periplasm] => D-Alanine [cytosol] + H+ [cytosol] | several | - | - | -
DCYTt2pp: Deoxycytidine transport in via proton symport (periplasm) | Deoxycytidine [periplasm] + H+ [periplasm] => Deoxycytidine [cytosol] + H+ [cytosol] | several | - | WP_027455869.1 | -
DGSNt2pp: Deoxyguanosine transport in via proton symport (periplasm) | Deoxyguanosine [periplasm] + H+ [periplasm] => Deoxyguanosine [cytosol] + H+ [cytosol] | several | - | WP_027455869.1 | -
DINSt2pp: Deoxyinosine transport in via proton symport (periplasm) | Deoxyinosine [periplasm] + H+ [periplasm] => Deoxyinosine [cytosol] + H+ [cytosol] | several | - | WP_027455869.1 | -
DSERt2pp: D-serine transport in via proton symport (periplasm) | H+ [periplasm] + D-Serine [periplasm] => H+ [cytosol] + D-Serine [cytosol] | several | - | - | -
DURIt2pp: Deoxyuridine transport in via proton symport (periplasm) | Deoxyuridine [periplasm] + H+ [periplasm] => Deoxyuridine [cytosol] + H+ [cytosol] | several | - | WP_027455869.1 | -
FACOAL50It2pp: Fatty-acid--CoA ligase (isovalerate transport via vectoral Co-A coupling) | ATP [cytosol] + Coenzyme A [cytosol] + H+ [periplasm] + 3-Methylbutanoic acid [periplasm] => AMP [cytosol] + H+ [cytosol] + Diphosphate [cytosol] + Isovaleryl-CoA [cytosol] | several | - | - | -
FE2Gabcpp: Iron (II) transport via ABC system (GTP) (periplasm) | GTP [cytosol] + H2O [cytosol] + Fe2+ [periplasm] => Fe2+ [cytosol] + GDP [cytosol] + H+ [cytosol] + Phosphate [cytosol] | several | - | WP_027456201.1 | -
FE3Gabcpp: Iron (III) transport via ABC system (GTP) (periplasm) | GTP [cytosol] + H2O [cytosol] + Fe3+ [periplasm] => Fe3+ [cytosol] + GDP [cytosol] + H+ [cytosol] + Phosphate [cytosol] | several | - | WP_027456201.1 | -
FEENTER2tpp: Enterochelin transport2 via ABC system periplasm | ATP [cytosol] + Enterochelin [cytosol] + H2O [cytosol] => ADP [cytosol] + H+ [cytosol] + Phosphate [cytosol] + Enterochelin [periplasm] | several | - | WP_027454695.1 | -
FUCtpp: L-fucose transport via proton symport (periplasm) | L-Fucose [periplasm] + H+ [periplasm] <=> L-Fucose [cytosol] + H+ [cytosol] | several | - | WP_027455490.1 or WP_027455528.1 | -
FUMt2_3pp: Fumarate transport via proton symport (3 H) (periplasm) | Fumarate [periplasm] + 3 H+ [periplasm] => Fumarate [cytosol] + 3 H+ [cytosol] | several | - | WP_027449309.1 | -
SUCFUMtpp: Succinate:fumarate antiporter (periplasm) | Succinate [cytosol] + Fumarate [periplasm] <=> Fumarate [cytosol] + Succinate [periplasm] | several | - | WP_027449309.1 | -
SUCCt2_3pp: Succintate transport via proton symport (3 H) (periplasm) | 3 H+ [periplasm] + Succinate [periplasm] => 3 H+ [cytosol] + Succinate [cytosol] | several | - | WP_027449309.1 | -
SUCCt3pp: Succinate transport out via proton antiport (periplasm) | Succinate [cytosol] + H+ [periplasm] => H+ [cytosol] + Succinate [periplasm] | several | - | - | -
GALURt2rpp: D-galacturonate transport via proton symport, reversible (periplasm) | D-Galacturonate [periplasm] + H+ [periplasm] <=> D-Galacturonate [cytosol] + H+ [cytosol] | several | - | WP_027454510.1 | -
GLCURt2rpp: D-glucuronate transport via proton symport, reversible (periplasm) | D-Glucuronate [periplasm] + H+ [periplasm] <=> D-Glucuronate [cytosol] + H+ [cytosol] | several | - | WP_027454510.1 | -
GLUt4pp: Na+/glutamate symport (periplasm) | L-Glutamate [periplasm] + Sodium [periplasm] => L-Glutamate [cytosol] + Sodium [cytosol] | several | - | WP_027454854.1 | -
GLYCtpp: Glycerol transport via channel (periplasm) | Glycerol [cytosol] <=> Glycerol [periplasm] | several | - | none (spontaneous) | -
GSNt2pp: Guanosine transport in via proton symport (periplasm) | Guanosine [periplasm] + H+ [periplasm] => Guanosine [cytosol] + H+ [cytosol] | several | - | WP_027455869.1 | -
GUAt2pp: Guanine transport in via proton symport (periplasm) | Guanine [periplasm] + H+ [periplasm] => Guanine [cytosol] + H+ [cytosol] | several | - | WP_081778342.1 | -
H2Otpp: H2O transport via diffusion (periplasm) | H2O [periplasm] <=> H2O [cytosol] | several | - | none (spontaneous) | -
H2tpp: Hydrogen transport diffusion (periplasm) | H2 [periplasm] <=> H2 [cytosol] | several | - | none (spontaneous) | -
HEXt2rpp: Hexanoate transport via proton symport, reversible (periplasm) | H+ [periplasm] + Hexanoate (n-C6:0) [periplasm] <=> H+ [cytosol] + Hexanoate (n-C6:0) [cytosol] | several | - | - | -
HXANt2pp: Hypoxanthine transport in via proton symport (periplasm) | H+ [periplasm] + Hypoxanthine [periplasm] => H+ [cytosol] + Hypoxanthine [cytosol] | several | - | WP_081778342.1 | -
INSt2pp: Inosine transport in via proton symport (periplasm) | H+ [periplasm] + Inosine [periplasm] <=> H+ [cytosol] + Inosine [cytosol] | several | - | WP_027455869.1 | -
K2L4Aabcpp: KDO(2)-lipid IV A transport via ABC system (periplasm) | ATP [cytosol] + H2O [cytosol] + KDO(2)-lipid IV(A) [cytosol] => ADP [cytosol] + H+ [cytosol] + Phosphate [cytosol] + KDO(2)-lipid IV(A) [periplasm] | several | - | WP_027454667.1 | -
LALALGLUtpp: L-alanyl-L-glutamate transport in via proton symport (periplasm) | L-alanine-L-glutamate [periplasm] + H+ [periplasm] => L-alanine-L-glutamate [cytosol] + H+ [cytosol] | several | - | WP_027455167.1 | -
LYXt2pp: L-Lyxose transport via proton symport (periplasm) | H+ [periplasm] + L-Lyxose [periplasm] => H+ [cytosol] + L-Lyxose [cytosol] | several | - | WP_027454819.1 | -
MALt2_3pp: Malate transport via proton symport (3 H) (periplasm) | 3 H+ [periplasm] + L-Malate [periplasm] => 3 H+ [cytosol] + L-Malate [cytosol] | several | - | WP_027449309.1 | -
MEOHtrpp: Methanol reversible transport via diffusion (periplasm) | Methanol [periplasm] <=> Methanol [cytosol] | several | - | none (spontaneous) | -
NH4t4pp: Ammonium transport out via K+ antiport (periplasm) | Potassium [cytosol] + Ammonium [periplasm] => Ammonium [cytosol] + Potassium [periplasm] | several | - | WP_027455644.1 | -
PA180abcpp: Phosphatidate transport via ABC system (n-C18:0, periplasm) | ATP [cytosol] + H2O [cytosol] + 1,2-dioctadecanoyl-sn-glycerol 3-phosphate [cytosol] => ADP [cytosol] + H+ [cytosol] + Phosphate [cytosol] + 1,2-dioctadecanoyl-sn-glycerol 3-phosphate [periplasm] | several | - | WP_027454667.1 | -
PE120abcpp: Phosphatidylethanolamine transport via ABC system (n-C12:0, periplasm) | ATP [cytosol] + H2O [cytosol] + Phosphatidylethanolamine (didodecanoyl, n-C12:0) [cytosol] => ADP [cytosol] + H+ [cytosol] + Phosphate [cytosol] + Phosphatidylethanolamine (didodecanoyl, n-C12:0) [periplasm] | several | - | WP_027454667.1 or WP_027454695.1 | -
PE140abcpp: Phosphatidylethanolamine transport via ABC system (n-C14:0, periplasm) | ATP [cytosol] + H2O [cytosol] + Phosphatidylethanolamine (ditetradecanoyl, n-C14:0) [cytosol] => ADP [cytosol] + H+ [cytosol] + Phosphate [cytosol] + Phosphatidylethanolamine (ditetradecanoyl, n-C14:0) [periplasm] | several | - | WP_027454667.1 | -
PE141abcpp: Phosphatidylethanolamine transport via ABC system (n-C14:1, periplasm) | ATP [cytosol] + H2O [cytosol] + Phosphatidylethanolamine (ditetradec-7-enoyl, n-C14:1) [cytosol] => ADP [cytosol] + H+ [cytosol] + Phosphate [cytosol] + Phosphatidylethanolamine (ditetradec-7-enoyl, n-C14:1) [periplasm] | several | - | WP_027454667.1 | -
PE160abcpp: Phosphatidylethanolamine transport via ABC system (n-C16:0, periplasm) | ATP [cytosol] + H2O [cytosol] + Phosphatidylethanolamine (dihexadecanoyl, n-C16:0) [cytosol] => ADP [cytosol] + H+ [cytosol] + Phosphate [cytosol] + Phosphatidylethanolamine (dihexadecanoyl, n-C16:0) [periplasm] | several | - | WP_027454667.1 or WP_027454695.1 | -
PE161abcpp: Phosphatidylethanolamine transport via ABC system (n-C16:1, periplasm) | ATP [cytosol] + H2O [cytosol] + Phosphatidylethanolamine (dihexadec-9enoyl, n-C16:1) [cytosol] => ADP [cytosol] + H+ [cytosol] + Phosphate [cytosol] + Phosphatidylethanolamine (dihexadec-9enoyl, n-C16:1) [periplasm] | several | - | WP_027454667.1 or WP_027454695.1 | -
PE180abcpp: Phosphatidylethanolamine transport via ABC system (n-C18:0, periplasm) | ATP [cytosol] + H2O [cytosol] + Phosphatidylethanolamine (dioctadecanoyl, n-C18:0) [cytosol] => ADP [cytosol] + H+ [cytosol] + Phosphate [cytosol] + Phosphatidylethanolamine (dioctadecanoyl, n-C18:0) [periplasm] | several | - | WP_027454667.1 or WP_027454695.1 | -
PE181abcpp: Phosphatidylethanolamine transport via ABC system (n-C18:1, periplasm) | ATP [cytosol] + H2O [cytosol] + Phosphatidylethanolamine (dioctadec-11-enoyl, n-C18:1) [cytosol] => ADP [cytosol] + H+ [cytosol] + Phosphate [cytosol] + Phosphatidylethanolamine (dioctadec-11-enoyl, n-C18:1) [periplasm] | several | - | WP_027454667.1 or WP_027454695.1 | -
PG120abcpp: Phosphatidylglycerol transport via ABC system (n-C12:0, periplasm) | ATP [cytosol] + H2O [cytosol] + Phosphatidylglycerol (didodecanoyl, n-C12:0) [cytosol] => ADP [cytosol] + H+ [cytosol] + Phosphate [cytosol] + Phosphatidylglycerol (didodecanoyl, n-C12:0) [periplasm] | several | - | WP_027454667.1 | -
PG140abcpp: Phosphatidylglycerol transport via ABC system (n-C14:0, periplasm) | ATP [cytosol] + H2O [cytosol] + Phosphatidylglycerol (ditetradecanoyl, n-C14:0) [cytosol] => ADP [cytosol] + H+ [cytosol] + Phosphate [cytosol] + Phosphatidylglycerol (ditetradecanoyl, n-C14:0) [periplasm] | several | - | WP_027454667.1 | -
PG141abcpp: Phosphatidylglycerol transport via ABC system (n-C14:1, periplasm) | ATP [cytosol] + H2O [cytosol] + Phosphatidylglycerol (ditetradec-7-enoyl, n-C14:1) [cytosol] => ADP [cytosol] + H+ [cytosol] + Phosphate [cytosol] + Phosphatidylglycerol (ditetradec-7-enoyl, n-C14:1) [periplasm] | several | - | WP_027454667.1 | -
PG160abcpp: Phosphatidylglycerol transport via ABC system (n-C16:0, periplasm) | ATP [cytosol] + H2O [cytosol] + Phosphatidylglycerol (dihexadecanoyl, n-C16:0) [cytosol] => ADP [cytosol] + H+ [cytosol] + Phosphate [cytosol] + Phosphatidylglycerol (dihexadecanoyl, n-C16:0) [periplasm] | several | - | WP_027454667.1 | -
PG161abcpp: Phosphatidylglycerol transport via ABC system (n-C16:1, periplasm) | ATP [cytosol] + H2O [cytosol] + Phosphatidylglycerol (dihexadec-9-enoyl, n-C16:1) [cytosol] => ADP [cytosol] + H+ [cytosol] + Phosphate [cytosol] + Phosphatidylglycerol (dihexadec-9-enoyl, n-C16:1) [periplasm] | several | - | WP_027454667.1 | -
PG180abcpp: Phosphatidylglycerol transport via ABC system (n-C18:0, periplasm) | ATP [cytosol] + H2O [cytosol] + Phosphatidylglycerol (dioctadecanoyl, n-C18:0) [cytosol] => ADP [cytosol] + H+ [cytosol] + Phosphate [cytosol] + Phosphatidylglycerol (dioctadecanoyl, n-C18:0) [periplasm] | several | - | WP_027454667.1 | -
PG181abcpp: Phosphatidylglycerol transport via ABC system (n-C18:1, periplasm) | ATP [cytosol] + H2O [cytosol] + Phosphatidylglycerol (dioctadec-11-enoyl, n-C18:1) [cytosol] => ADP [cytosol] + H+ [cytosol] + Phosphate [cytosol] + Phosphatidylglycerol (dioctadec-11-enoyl, n-C18:1) [periplasm] | several | - | WP_027454667.1 | -
PGP120abcpp: Phosphatidylglycerophosphate transport via ABC system (n-C12:0, periplasm) | ATP [cytosol] + H2O [cytosol] + Phosphatidylglycerophosphate (didodecanoyl, n-C12:0) [cytosol] => ADP [cytosol] + H+ [cytosol] + Phosphate [cytosol] + Phosphatidylglycerophosphate (didodecanoyl, n-C12:0) [periplasm] | several | - | WP_027454667.1 or WP_027454695.1 | -
PGP140abcpp: Phosphatidylglycerophosphate transport via ABC system (n-C14:0, periplasm) | ATP [cytosol] + H2O [cytosol] + Phosphatidylglycerophosphate (ditetradecanoyl, n-C14:0) [cytosol] => ADP [cytosol] + H+ [cytosol] + Phosphate [cytosol] + Phosphatidylglycerophosphate (ditetradecanoyl, n-C14:0) [periplasm] | several | - | WP_027454667.1 | -
PGP141abcpp: Phosphatidylglycerophosphate transport via ABC system (n-C14:1, periplasm) | ATP [cytosol] + H2O [cytosol] + Phosphatidylglycerophosphate (ditetradec-7-enoyl, n-C14:1) [cytosol] => ADP [cytosol] + H+ [cytosol] + Phosphate [cytosol] + Phosphatidylglycerophosphate (ditetradec-7-enoyl, n-C14:1) [periplasm] | several | - | WP_027454667.1 | -
PGP160abcpp: Phosphatidylglycerophosphate transport via ABC system (n-C16:0, periplasm) | ATP [cytosol] + H2O [cytosol] + Phosphatidylglycerophosphate (dihexadecanoyl, n-C16:0) [cytosol] => ADP [cytosol] + H+ [cytosol] + Phosphate [cytosol] + Phosphatidylglycerophosphate (dihexadecanoyl, n-C16:0) [periplasm] | several | - | WP_027454667.1 or WP_027454695.1 | -
PGP161abcpp: Phosphatidylglycerophosphate transport via ABC system (n-C16:1, periplasm) | ATP [cytosol] + H2O [cytosol] + Phosphatidylglycerophosphate (dihexadec-9-enoyl, n-C16:1) [cytosol] => ADP [cytosol] + H+ [cytosol] + Phosphate [cytosol] + Phosphatidylglycerophosphate (dihexadec-9-enoyl, n-C16:1) [periplasm] | several | - | WP_027454667.1 or WP_027454695.1 | -
PGP180abcpp: Phosphatidylglycerophosphate transport via ABC system (n-C18:0, periplasm) | ATP [cytosol] + H2O [cytosol] + Phosphatidylglycerophosphate (dioctadecanoyl, n-C18:0) [cytosol] => ADP [cytosol] + H+ [cytosol] + Phosphate [cytosol] + Phosphatidylglycerophosphate (dioctadecanoyl, n-C18:0) [periplasm] | several | - | WP_027454667.1 or WP_027454695.1 | -
PGP181abcpp: Phosphatidylglycerophosphate transport via ABC system (n-C18:1, periplasm) | ATP [cytosol] + H2O [cytosol] + Phosphatidylglycerophosphate (dioctadec-11-enoyl, n-C18:1) [cytosol] => ADP [cytosol] + H+ [cytosol] + Phosphate [cytosol] + Phosphatidylglycerophosphate (dioctadec-11-enoyl, n-C18:1) [periplasm] | several | - | WP_027454667.1 or WP_027454695.1 | -
PHEMEabcpp: Protoheme transport via ABC system (periplasm) | ATP [cytosol] + H2O [cytosol] + Protoheme [cytosol] => ADP [cytosol] + H+ [cytosol] + Phosphate [cytosol] + Protoheme [periplasm] | several | 3.6.3.41 | WP_027450129.1 and WP_027454712.1 and WP_027455873.1 | -
PIt7ipp: Phosphate transport in via three Na+ symporter (periplasm) | 3 Sodium [periplasm] + Phosphate [periplasm] => 3 Sodium [cytosol] + Phosphate [cytosol] | several | - | WP_081778332.1 | -
PPA_1pp: Inorganic diphosphatase (one proton translocation) (periplasm) | H2O [cytosol] + Diphosphate [cytosol] => 2 Phosphate [cytosol] + H+ [periplasm] | several | 3.6.1.1 | WP_027456123.1 | -
PPAt2pp: H+/Propionate symporter (periplasm) | H+ [periplasm] + Propionate (n-C3:0) [periplasm] => H+ [cytosol] + Propionate (n-C3:0) [cytosol] | several | - | - | -
PROGLYabcpp: L-Prolinylglycine (Pro-Gly) transport via ABC system (periplasm) | ATP [cytosol] + H2O [cytosol] + L-Prolinylglycine [periplasm] => ADP [cytosol] + H+ [cytosol] + Phosphate [cytosol] + L-Prolinylglycine [cytosol] | several | - | - | -
PTRCabcpp: Putrescine transport via ABC system (periplasm) | ATP [cytosol] + H2O [cytosol] + Putrescine [periplasm] => ADP [cytosol] + H+ [cytosol] + Phosphate [cytosol] + Putrescine [cytosol] | several | 3.6.3.31 | WP_027456165.1 | -
SALCHS4abcpp: Salmochelin S4 transport via ABC system periplasm | ATP [cytosol] + H2O [cytosol] + Salmochelin-S4 [cytosol] => ADP [cytosol] + H+ [cytosol] + Phosphate [cytosol] + Salmochelin-S4 [periplasm] | several | - | WP_027454695.1 | -
TARTRDtpp: D Tartrate facilitated transport periplasm | D-tartrate [periplasm] <=> D-tartrate [cytosol] | several | - | - | -
THMDt2pp: Thymidine transport in via proton symport (periplasm) | H+ [periplasm] + Thymidine [periplasm] <=> H+ [cytosol] + Thymidine [cytosol] | several | - | WP_027455869.1 | -
URIt2pp: Uridine transport in via proton symport (periplasm) | H+ [periplasm] + Uridine [periplasm] <=> H+ [cytosol] + Uridine [cytosol] | several | - | WP_027455869.1 | -
XTSNt2rpp: Xanthosine transport via proton symport (periplasm) | H+ [periplasm] + Xanthosine [periplasm] <=> H+ [cytosol] + Xanthosine [cytosol] | several | - | WP_027455869.1 | -
XYLt2pp: D-xylose transport in via proton symport (periplasm) | H+ [periplasm] + D-Xylose [periplasm] => H+ [cytosol] + D-Xylose [cytosol] | several | - | WP_027454496.1 | -
CRO4abcpp: Chromate transport via ABC system (periplasm) | ATP [cytosol] + H2O [cytosol] + Chromate [periplasm] => ADP [cytosol] + H+ [cytosol] + Phosphate [cytosol] + Chromate [cytosol] | several | - | - | -
CRO4t3pp: Chromate transport out via proton antiport (cytoplasm to periplasm) | H+ [periplasm] + Chromate [cytosol] => H+ [cytosol] + Chromate [periplasm] | several | - | WP_027454505.1 | -
INDOLEt2pp: Indole transport via proton symport, irreversible (periplasm) | H+ [cytosol] + Indole [cytosol] => H+ [periplasm] + Indole [periplasm] | several | - | WP_027449912.1 or (WP_027449912.1 and WP_027455000.1) or (WP_027449912.1 and WP_027454457.1 and WP_027455000.1) | -
INDOLEt2rpp: Indole transport via proton symport, reversible (periplasm) | H+ [periplasm] + Indole [periplasm] <=> H+ [cytosol] + Indole [cytosol] | several | - | - | -